One subsystem of GCF_964248735.1 (pascalaldo/bigg_models_data), a genome-scale metabolic model of an organism or community that the file does not name: 15 reactions and 21 genes.
The model file names no subsystems; reactions are grouped by the subsystem or pathway that their identifiers have in BiGG, VMH, KEGG or MetaCyc, so a group may be only a fragment of its pathway.

1. Aspartate kinase, EC 2.7.2.4
   L-Aspartate + ATP <-> 4-Phospho-L-aspartate + ADP  (cytosol)
   Genes: CLOINNGCF_964248735_05890 or CLOINNGCF_964248735_10710 or CLOINNGCF_964248735_12190 or CLOINNGCF_964248735_18365
   Rhea 23776, 23777; KEGG R00480; MetaNetX MNXR96085

2. Aspartate-semialdehyde dehydrogenase, EC 1.2.1.11
   L-Aspartate 4-semialdehyde + NADP+ + Phosphate <-> 4-Phospho-L-aspartate + H+ + NADPH  (cytosol)
   Genes: CLOINNGCF_964248735_05895
   Rhea 24284, 24285; KEGG R02291; MetaNetX MNXR96039

3. L-allo-threonine dehydrogenase, EC 1.1.1.381
   L-Allo-threonine + NADP+ <-> L-2-Amino-3-oxobutanoate + H+ + NADPH  (cytosol)
   Genes: CLOINNGCF_964248735_20120
   Rhea 30055, 30056; KEGG R10851; MetaNetX MNXR96121

4. Homoserine dehydrogenase (NADPH), EC 1.1.1.3
   L-Homoserine + NADP+ <-> L-Aspartate 4-semialdehyde + H+ + NADPH  (cytosol)
   Genes: CLOINNGCF_964248735_05885
   Rhea 15761, 15762; KEGG R01775; MetaNetX MNXR100734

5. Dihydrodipicolinate synthase
   L-Aspartate 4-semialdehyde + Pyruvate -> 2,3-Dihydrodipicolinate + 2 H2O + H+  (cytosol)
   Genes: CLOINNGCF_964248735_02115 or CLOINNGCF_964248735_06710 or CLOINNGCF_964248735_10700
   Rhea 14845, 14846; MetaNetX MNXR125801

6. Dihydrodipicolinate reductase (NADPH), EC 1.3.1.26
   2,3-Dihydrodipicolinate + H+ + NADPH -> NADP+ + 2,3,4,5-Tetrahydrodipicolinate  (cytosol)
   Genes: CLOINNGCF_964248735_10695
   MetaNetX MNXR134418

7. Tetrahydrodipicolinate succinylase, EC 2.3.1.117
   H2O + Succinyl-CoA + 2,3,4,5-Tetrahydrodipicolinate -> CoA + N-Succinyl-2-L-amino-6-oxoheptanedioate  (cytosol)
   Genes: CLOINNGCF_964248735_10690
   Rhea 17325, 17326; KEGG R04365; MetaNetX MNXR104806

8. Succinyldiaminopimelate transaminase, EC 2.6.1.17
   2-Oxoglutarate + N-Succinyl-LL-2,6-diaminoheptanedioate <-> L-Glutamate + N-Succinyl-2-L-amino-6-oxoheptanedioate  (cytosol)
   Genes: CLOINNGCF_964248735_14020 or CLOINNGCF_964248735_16505
   Rhea 11960, 11961; KEGG R04475; MetaNetX MNXR104301

9. Homoserine kinase, EC 2.7.1.39
   ATP + L-Homoserine -> ADP + H+ + O-Phospho-L-homoserine  (cytosol)
   Genes: CLOINNGCF_964248735_05875
   Rhea 13985, 13986; KEGG R01771; MetaNetX MNXR100737

10. Threonine synthase, EC 4.2.3.1
   H2O + O-Phospho-L-homoserine -> Phosphate + L-Threonine  (cytosol)
   Genes: CLOINNGCF_964248735_05880
   Rhea 10840, 10841; KEGG R01466; MetaNetX MNXR104846

11. Threonine aldolase, EC 4.1.2.48, 4.1.2.5
   L-Threonine -> Acetaldehyde + Glycine  (cytosol)
   Genes: CLOINNGCF_964248735_16425
   Rhea 19625, 19626; KEGG R00751; MetaNetX MNXR104833

12. Succinyl-diaminopimelate desuccinylase, EC 3.5.1.18
   H2O + N-Succinyl-LL-2,6-diaminoheptanedioate -> LL-2,6-Diaminoheptanedioate + Succinate  (cytosol)
   Genes: CLOINNGCF_964248735_02170 or CLOINNGCF_964248735_10730
   Rhea 22608, 22609; KEGG R02734; MetaNetX MNXR104300

13. Diaminopimelate epimerase, EC 5.1.1.7
   LL-2,6-Diaminoheptanedioate <-> Meso-2,6-Diaminoheptanedioate  (cytosol)
   Genes: CLOINNGCF_964248735_10705
   Rhea 15393, 15394; KEGG R02735; MetaNetX MNXR97143

14. Diaminopimelate decarboxylase, EC 4.1.1.20
   Meso-2,6-Diaminoheptanedioate + H+ -> CO2 + L-Lysine  (cytosol)
   Genes: CLOINNGCF_964248735_10715
   Rhea 15101, 15102; KEGG R00451; MetaNetX MNXR97141

15. L-allo-Threonine Aldolase
   L-Allo-threonine -> Acetaldehyde + Glycine  (cytosol)

Genes: CLOINNGCF_964248735_05895, CLOINNGCF_964248735_05890, CLOINNGCF_964248735_10710, CLOINNGCF_964248735_12190, CLOINNGCF_964248735_18365, CLOINNGCF_964248735_20120, CLOINNGCF_964248735_10715, CLOINNGCF_964248735_10705, CLOINNGCF_964248735_10695, CLOINNGCF_964248735_02115, CLOINNGCF_964248735_06710, CLOINNGCF_964248735_10700, CLOINNGCF_964248735_05885, CLOINNGCF_964248735_05875, CLOINNGCF_964248735_02170, CLOINNGCF_964248735_10730, CLOINNGCF_964248735_14020, CLOINNGCF_964248735_16505, CLOINNGCF_964248735_10690, CLOINNGCF_964248735_16425, CLOINNGCF_964248735_05880

Subsystem: Threonine and Lysine Metabolism